output_orthofinder_from_LF82 (PaulineGHG/aucomana): gluconeogenesis II (Methanobacterium thermoautotrophicum)
Organism: an organism or community that the file does not name
9 reactions and 11 genes.

reaction | equation | compartment | EC | gene rule | PMID
2PGADEHYDRAT-RXN: enolase | 2-phospho-D-glycerate <-> H2O + phosphoenolpyruvate | cytosol | - | EC042_2978 | -
PEPCARBOX-RXN: Phosphoenolpyruvate carboxylase | phosphoenolpyruvate + hydrogencarbonate -> phosphate + oxaloacetate | cytosol | - | EC042_4331 | -
PEPDEPHOS-RXN: Pyruvate kinase II | H+ + phosphoenolpyruvate + ADP -> pyruvate + ATP | cytosol | - | (EC042_2021) or (EC042_1843) | -
PEPSYNTH-RXN: Phosphoenolpyruvate synthase | H2O + ATP + pyruvate <-> 2 H+ + phosphate + phosphoenolpyruvate + AMP | cytosol | - | EC042_1869 | -
3PGAREARR-RXN: phosphoglycerate mutase gpmB | 2-phospho-D-glycerate <-> 3-phospho-D-glycerate | cytosol | - | EC042_4892 | -
F16ALDOLASE-RXN: Fructose-bisphosphate aldolase | β-D-fructose 1,6-bisphosphate <-> glycerone phosphate + D-glyceraldehyde 3-phosphate | cytosol | - | (EC042_3134) or (EC042_3768) | -
TRIOSEPISOMERIZATION-RXN: Triosephosphate isomerase | D-glyceraldehyde 3-phosphate <-> glycerone phosphate | cytosol | - | EC042_4293 | -
PGLUCISOM-RXN: glucose-6-phosphate isomerase | D-glucopyranose 6-phosphate <-> β-D-fructofuranose 6-phosphate | cytosol | - | EC042_4395 | -
RXN0-5224: Carbonic anhydrase 2 | hydrogencarbonate + H+ <-> CO2 + H2O | cytosol | - | EC042_0125 | -

Genes: EC042_2978, EC042_4892, EC042_3134, EC042_3768, EC042_4331, EC042_2021, EC042_1843, EC042_1869, EC042_4395, EC042_0125, EC042_4293